# De Novo Triacylglycerol Biosynthesis TG(20:0/a-15:0/i-18:0) (SMP0033977, PW034879)

Organism: Homo sapiens
Category: Metabolite Pathway / Metabolic

## Description
A triglyceride (TG, triacylglycerol, TAG, or triacylglyceride) is an ester derived from glycerol and three fatty acids. Triglycerides are the main constituents of body fat in humans and other animals, as well as vegetable fat. They are also present in the blood to enable the bidirectional transference of adipose fat and blood glucose from the liver, and are a major component of human skin oils. (Wikipedia) De novo biosynthesis of triglycerides is also known as the phosphatidic acid pathway, and it is mainly associated with the liver and adipose tissue. All membrane-localized enzymes are coloured dark green in the image. First, dihydroxyacetone phosphate (or glycerone phosphate) from glycolysis is used by the cytosolic enzyme glycerol-3-phosphate dehydrogenase [NAD(+)] to synthesize sn-glycerol 3-phosphate. Second, the mitochondrial outer membrane enzyme glycerol-3-phosphate acyltransferase esterifies an acyl-group to the sn-1 position of sn-glycerol 3-phosphate to form 1-acyl-sn-glycerol 3-phosphate (lysophosphatidic acid or LPA). The next three steps are localized to the endoplasmic reticulum membrane. The enzyme 1-acyl-sn-glycerol-3-phosphate acyltransferase converts LPA into phosphatidic acid (1,2-diacyl-sn-glycerol 3-phosphate) by esterifying an acyl-group to the sn-2 position of the glycerol backbone. Next, magnesium-dependent phosphatidate phosphatase catalyzes the conversion of phosphatidic acid into diacylglycerol. Last, the enzyme diacylglycerol O-acyltransferase synthesizes triacylglycerol from diacylglycerol and a fatty acyl-CoA.

## Steps
1. NADH + Dihydroxyacetone phosphate + Hydrogen Ion => NAD + Glycerol 3-phosphate; catalyst: Glycerol-3-phosphate dehydrogenase [NAD(+)], cytoplasmic (GPD1)
2. Eicosanoyl-CoA + Glycerol 3-phosphate => Coenzyme A + LPA(20:0/0:0); catalyst: Glycerol-3-phosphate acyltransferase 1, mitochondrial (GPAM)
3. LPA(20:0/0:0) + Anteisopentadecanoyl-CoA => Coenzyme A + PA(20:0/a-15:0); catalyst: 1-acyl-sn-glycerol-3-phosphate acyltransferase alpha (AGPAT1)
4. PA(20:0/a-15:0) + Water => Phosphate + DG(20:0/a-15:0/0:0); catalyst: Phosphatidate phosphatase LPIN1 (LPIN1)
5. Isooctadecanoyl-CoA + DG(20:0/a-15:0/0:0) => Coenzyme A + TG(20:0/a-15:0/i-18:0); catalyst: Diacylglycerol O-acyltransferase 1 (DGAT1)

## Linked pathways
Glycolysis via Dihydroxyacetone phosphate

## Proteins
Glycerol-3-phosphate acyltransferase 1, mitochondrial (GPAM, Q9HCL2); Glycerol-3-phosphate dehydrogenase [NAD(+)], cytoplasmic (GPD1, P21695); 1-acyl-sn-glycerol-3-phosphate acyltransferase alpha (AGPAT1, Q99943); Diacylglycerol O-acyltransferase 1 (DGAT1, O75907); Phosphatidate phosphatase LPIN1 (LPIN1, Q14693)

## Metabolites
Anteisopentadecanoyl-CoA; Coenzyme A; DG(20:0/a-15:0/0:0); Dihydroxyacetone phosphate; Eicosanoyl-CoA; Glycerol 3-phosphate; Hydrogen Ion; Isooctadecanoyl-CoA; LPA(20:0/0:0); NAD; NADH; PA(20:0/a-15:0); Phosphate; TG(20:0/a-15:0/i-18:0); Water

## References
PMID 18238778, PMID 21873652, PMID 16214399, PMID 8944226, PMID 24549054, PMID 7772607, PMID 14702039, PMID 17974005